Purine metabolism in Lactiplantibacillus plantarum
Subsystem of Lactobacillus plantarum strain A6 (Tjmoutinho/Lactobacillus), a genome-scale metabolic model of Lactiplantibacillus plantarum. It holds 46 reactions and 42 genes.
The model file names no subsystems; reactions are grouped by the subsystem or pathway that their identifiers have in BiGG, VMH, KEGG or MetaCyc, so a group may be only a fragment of its pathway.

- H2O + ATP => ADP + Phosphate + H+ in the cytosol. ATP phosphohydrolase (protein-secreting) (EC 3.6.1.15, 3.6.1.3, 3.6.1.5), encoded by 1590_._547_._peg_._2781 or 1590_._547_._peg_._845.
- ATP + APS <=> ADP + 3-phosphoadenylylsulfate + H+ in the cytosol. ATP:adenylylsulfate 3'-phosphotransferase (EC 2.7.1.25), encoded by 1590_._547_._peg_._108.
- H2O + Guanosine 3',5'-bis(diphosphate) => PPi + GDP in the cytosol. guanosine-3',5'-bis(diphosphate) 3'-diphosphohydrolase (EC 3.1.7.2), encoded by 1590_._547_._peg_._1219.
- ATP + AMP + H+ <=> 2 ADP in the cytosol. ATP:AMP phosphotransferase (EC 2.7.4.3), encoded by 1590_._547_._peg_._967.
- GTP + trdrd => H2O + dGTP + trdox in the cytosol. 2'-Deoxyguanosine 5'-triphosphate:oxydized-thioredoxin 2'-oxidoreductase (EC 1.17.4.2), encoded by 1590_._547_._peg_._1356.
- ATP + dGDP <=> ADP + dGTP in the cytosol. ATP:dGDP phosphotransferase (EC 2.7.4.6), encoded by 1590_._547_._peg_._3047.
- ATP + Deoxyguanosine <=> ADP + H+ + dGMP in the cytosol. ATP:deoxyguanosine 5'-phosphotransferase (EC 2.7.1.113), encoded by ((1590_._547_._peg_._16 or 1590_._547_._peg_._931) and (1590_._547_._peg_._16 or 1590_._547_._peg_._931)) or (1590_._547_._peg_._16 or 1590_._547_._peg_._931).
- ATP + H+ + dGMP <=> ADP + dGDP in the cytosol. ATP:(d)GMP phosphotransferase (EC 2.7.4.12, 2.7.4.8), encoded by 1590_._547_._peg_._297 or 1590_._547_._peg_._297.
- H2O + Adenosine <=> D-Ribose + Adenine in the cytosol. Adenosine ribohydrolase (EC 3.2.2.1, 3.2.2.7, 3.2.2.8), encoded by 1590_._547_._peg_._2303.
- H2O + Xanthosine <=> D-Ribose + XAN in the cytosol. Xanthosine ribohydrolase (EC 3.2.2.1, 3.2.2.8), encoded by 1590_._547_._peg_._2303.
- H2O + Inosine <=> D-Ribose + HYXN in the cytosol. Inosine ribohydrolase (EC 3.2.2.1, 3.2.2.2, 3.2.2.8), encoded by 1590_._547_._peg_._2303.
- H2O + Guanosine <=> D-Ribose + Guanine in the cytosol. Guanosine ribohydrolase (EC 3.2.2.1, 3.2.2.8), encoded by 1590_._547_._peg_._2303.
- PRPP + Guanine => PPi + H+ + GMP in the cytosol. GMP:diphosphate 5-phospho-alpha-D-ribosyltransferase (EC 2.4.2.22, 2.4.2.7, 2.4.2.8), encoded by 1590_._547_._peg_._2885.
- NADPH + 2 H+ + GMP => NADP + NH3 + IMP in the cytosol. inosine-5'-phosphate:NADP+ oxidoreductase (aminating) (EC 1.6.6.8, 1.7.1.7), encoded by 1590_._547_._peg_._3266.
- GTP + L-Aspartate + IMP => Phosphate + GDP + 2 H+ + Adenylosuccinate in the cytosol. IMP:L-aspartate ligase (GDP-forming) (EC 6.3.4.4), encoded by 1590_._547_._peg_._3265.
- Adenylosuccinate <=> AMP + Fumarate in the cytosol. N6-(1,2-dicarboxyethyl)AMP AMP-lyase (fumarate-forming) (EC 4.3.2.2), encoded by 1590_._547_._peg_._3264 or 1590_._547_._peg_._3264.
- SAICAR <=> H+ + Fumarate + AICAR in the cytosol. 1-(5'-Phosphoribosyl)-5-amino-4-(N-succinocarboxamide)-imidazole AMP-lyase (EC 4.3.2.2), encoded by 1590_._547_._peg_._3264 or 1590_._547_._peg_._3264.
- 10-Formyltetrahydrofolate + AICAR <=> Tetrahydrofolate + FAICAR in the cytosol. 10-Formyltetrahydrofolate:5'-phosphoribosyl-5-amino-4-imidazolecarboxamide formyltransferase (EC 2.1.2.3), encoded by 1590_._547_._peg_._2209 and 1590_._547_._peg_._2209.
- 10-Formyltetrahydrofolate + GAR <=> H+ + Tetrahydrofolate + N-Formyl-GAR in the cytosol. 10-Formyltetrahydrofolate:5'-phosphoribosylglycinamide formyltransferase (EC 2.1.2.2), encoded by 1590_._547_._peg_._2208 or 1590_._547_._peg_._2208.
- H2O + ATP + L-Glutamine + N-Formyl-GAR => ADP + Phosphate + L-Glutamate + H+ + 5'-Phosphoribosylformylglycinamidine in the cytosol. 5'-Phosphoribosylformylglycinamide:L-glutamine amido-ligase (ADP-forming) (EC 6.3.5.3), encoded by 1590_._547_._peg_._2203 and 1590_._547_._peg_._2204 and 1590_._547_._peg_._2205.
- ATP + 5'-Phosphoribosylformylglycinamidine <=> ADP + Phosphate + H+ + AIR in the cytosol. 2-(Formamido)-N1-(5-phosphoribosyl)acetamidine cyclo-ligase (ADP-forming) (EC 6.3.3.1), encoded by 1590_._547_._peg_._2207 or 1590_._547_._peg_._2207.
- H2O + IMP <=> FAICAR in the cytosol. IMP 1,2-hydrolase (decyclizing) (EC 2.1.2.3, 3.5.4.10), encoded by 1590_._547_._peg_._2209 and 1590_._547_._peg_._2209.
- H2O + NAD + IMP <=> NADH + H+ + XMP in the cytosol. IMP:NAD+ oxidoreductase (EC 1.1.1.205), encoded by 1590_._547_._peg_._3199.
- ATP + H+ + GMP <=> ADP + GDP in the cytosol. ATP:GMP phosphotransferase (EC 2.7.4.8), encoded by 1590_._547_._peg_._297 or 1590_._547_._peg_._297.
- PRPP + HYXN => PPi + H+ + IMP in the cytosol. IMP:diphosphate phospho-D-ribosyltransferase (EC 2.4.2.8), encoded by 1590_._547_._peg_._2885.
- PRPP + XAN => PPi + H+ + XMP in the cytosol. XMP:pyrophosphate phosphoribosyltransferase (EC 2.4.2.22, 2.4.2.8), encoded by 1590_._547_._peg_._2885 or 1590_._547_._peg_._1040.
- H2O + H+ + Adenine => NH3 + HYXN in the cytosol. Adenine aminohydrolase (EC 3.5.4.2), encoded by 1590_._547_._peg_._1590.
- PRPP + Adenine => PPi + AMP + H+ in the cytosol. AMP:diphosphate phospho-D-ribosyltransferase (EC 2.4.2.7, 2.4.2.8), encoded by 1590_._547_._peg_._1979 or 1590_._547_._peg_._2921.
- H2O + L-Glutamine + PRPP => PPi + L-Glutamate + H+ + 5-Phosphoribosylamine in the cytosol. 5-phosphoribosylamine:diphosphate phospho-alpha-D-ribosyltransferase (glutamate-amidating) (EC 2.4.2.14), encoded by 1590_._547_._peg_._2206 or 1590_._547_._peg_._333.
- ATP + Glycine + 5-Phosphoribosylamine => ADP + Phosphate + H+ + GAR in the cytosol. 5-Phospho-D-ribosylamine:glycine ligase (ADP-forming) (EC 6.3.4.13), encoded by 1590_._547_._peg_._2210.
- ATP + GDP <=> ADP + GTP in the cytosol. ATP:GDP phosphotransferase (EC 2.7.4.6), encoded by 1590_._547_._peg_._3047.
- ATP + L-Aspartate + 5'-Phosphoribosyl-4-carboxy-5-aminoimidazole => ADP + Phosphate + H+ + SAICAR in the cytosol. 1-(5-Phosphoribosyl)-5-amino-4-carboxyimidazole:L-aspartate ligase (ADP-forming) (EC 6.3.2.6), encoded by 1590_._547_._peg_._2202 or 1590_._547_._peg_._2207.
- ATP + IDP <=> ADP + ITP in the cytosol. ATP:IDP phosphotransferase (EC 2.7.4.6), encoded by 1590_._547_._peg_._3047.
- H2O + ADPribose => AMP + 2 H+ + ribose-5-phosphate in the cytosol. ADPribose ribophosphohydrolase (EC 3.6.1.-, 3.6.1.13, 3.6.1.21), encoded by 1590_._547_._peg_._3006.
- ATP + Deoxyadenosine <=> ADP + H+ + dAMP in the cytosol. ATP:deoxyadenosine 5'-phosphotransferase (EC 2.7.1.76), encoded by (1590_._547_._peg_._16 or 1590_._547_._peg_._931) and (1590_._547_._peg_._16 or 1590_._547_._peg_._931).
- ATP + H+ + dAMP <=> ADP + dADP in the cytosol. ATP:dAMP phosphotransferase (EC 2.7.4.11, 2.7.4.3), encoded by 1590_._547_._peg_._967.
- ATP + dADP <=> ADP + dATP in the cytosol. ATP:dADP phosphotransferase (EC 2.7.4.6), encoded by 1590_._547_._peg_._3047.
- ADP + trdrd => H2O + dADP + trdox in the cytosol. 2'-Deoxyadenosine 5'-diphosphate:oxidized-thioredoxin 2'-oxidoreductase (EC 1.17.4.1), encoded by (1590_._547_._peg_._2090 or 1590_._547_._peg_._642) and (1590_._547_._peg_._2092 or 1590_._547_._peg_._643) and (1590_._547_._peg_._2093 or 1590_._547_._peg_._2246).
- ATP + GTP <=> AMP + 2 H+ + Guanosine 5'-triphosphate,3'-diphosphate in the cytosol. ATP:GTP 3'-diphosphotransferase (EC 2.7.6.5), encoded by 1590_._547_._peg_._1219 or (1590_._547_._peg_._2119 or 1590_._547_._peg_._3083).
- H2O + 2',3'-Cyclic AMP => H+ + 3'-AMP in the cytosol. 2',3'-Cyclic AMP 3'-nucleotidohydrolase (EC 3.1.4.16), encoded by 1590_._547_._peg_._2438.
- H2O + 2',3'-Cyclic GMP => H+ + Gp in the cytosol. 2',3'-Cyclic GMP 3'-nucleotidohydrolase (EC 3.1.4.16), encoded by 1590_._547_._peg_._2438.
- ATP + Adenosine <=> ADP + AMP + H+ in the cytosol. ATP:adenosine 5'-phosphotransferase (EC 2.7.1.20, 2.7.1.74), encoded by 1590_._547_._peg_._203.
- GDP + trdrd => H2O + dGDP + trdox in the cytosol. 2'-Deoxyguanosine 5'-diphosphate:oxidized-thioredoxin 2'-oxidoreductase (EC 1.17.4.1), encoded by (1590_._547_._peg_._2090 or 1590_._547_._peg_._642) and (1590_._547_._peg_._2092 or 1590_._547_._peg_._643) and (1590_._547_._peg_._2093 or 1590_._547_._peg_._2246).
- H2O + 5-Hydroxyisourate => H+ + 5-Hydroxy-2-oxo-4-ureido-2,5-dihydro-1H-imidazole-5-carboxylate in the cytosol. 5-Hydroxyisourate amidohydrolase (EC 3.5.2.17), encoded by 1590_._547_._peg_._2222.
- 5-Hydroxy-2-oxo-4-ureido-2,5-dihydro-1H-imidazole-5-carboxylate => CO2 + (R)-Allantoin in the cytosol. rxn04457, no gene assigned.
- ATP + trdrd => H2O + dATP + trdox in the cytosol. 2'-Deoxyadenosine 5'-triphosphate:oxydized-thioredoxin 2'-oxidoreductase (EC 1.17.4.2), encoded by 1590_._547_._peg_._1356.